Pathway: Cyanoamino acid metabolism - Arthrobacter sp. PAMC 25486
KEGG pathway arm00460
Organism: Arthrobacter sp. PAMC 25486 (Prokaryotes > Bacteria > Actinomycetota > Arthrobacter)
The steps and any description are KEGG's general ones. This genome's genes are matched to them by orthology.
Class: Metabolism > Metabolism of other amino acids

[Reactions]
* Dhurrin => (S)-4-Hydroxymandelonitrile. Dhurrin + H2O <=> (S)-4-Hydroxymandelonitrile + beta-D-Glucose (R10035, EC 3.2.1.21). Catalysed by beta-glucosidase: ART_0502; beta-glucosidase: ART_1474.
* Glycine <=> L-Serine. 5,10-Methylenetetrahydrofolate + Glycine + H2O <=> Tetrahydrofolate + L-Serine (R00945, EC 2.1.2.1). Catalysed by glycine hydroxymethyltransferase: ART_1855, ART_3884, ART_1484.
* Prunasin => Mandelonitrile. Prunasin + H2O <=> Mandelonitrile + D-Glucose (R02558, EC 3.2.1.21). Catalysed by beta-glucosidase: ART_0502; beta-glucosidase: ART_1474.
* Amygdalin => Prunasin. Prunasin + D-Glucose <=> Amygdalin + H2O (R02985, EC 3.2.1.21). Catalysed by beta-glucosidase: ART_0502; beta-glucosidase: ART_1474.
* Lotaustralin => (2R)-2-Hydroxy-2-methylbutanenitrile. Lotaustralin + H2O <=> (2R)-2-Hydroxy-2-methylbutanenitrile + beta-D-Glucose (R10039, EC 3.2.1.21). Catalysed by beta-glucosidase: ART_0502; beta-glucosidase: ART_1474.
* Linamarin => Acetone cyanohydrin. Linamarin + H2O <=> Acetone cyanohydrin + beta-D-Glucose (R10040, EC 3.2.1.21). Catalysed by beta-glucosidase: ART_0502; beta-glucosidase: ART_1474.
